One subsystem of 997890.6 (emmamglass/PATHGENN), a genome-scale metabolic model of Bacteroides uniformis CL03T12C37: 6 reactions and 1 gene.
The model file names no subsystems; reactions are grouped by the subsystem or pathway that their identifiers have in BiGG, VMH, KEGG or MetaCyc, so a group may be only a fragment of its pathway.
The model names genes by KEGG entries, such as bun:Bun01g_17780. These are probably homologs, not this organism's own genes.

1. 2-(2'-methylthio)ethylmalate hydroxymutase, EC 5.4.4.-
   2-(2'-Methylthio)ethylmalate <=> 3-(2'-Methylthio)ethylmalate  (cytosol)
   Genes: bun:Bun01g_17780

2. 2-(3'-methylthio)heptylmalate hydroxymutase, EC 5.4.4.-
   2-(7'-Methylthio)heptylmalate <=> 3-(7'-Methylthio)heptylmalate  (cytosol)
   Genes: bun:Bun01g_17780

3. 2-(3'-methylthio)butylmalate hydroxymutase, EC 5.4.4.-
   2-(4'-Methylthio)butylmalate <=> 3-(4'-Methylthio)butylmalate  (cytosol)
   Genes: bun:Bun01g_17780

4. 2-(3'-methylthio)pentylmalate hydroxymutase, EC 5.4.4.-
   2-(5'-Methylthio)pentylmalate <=> 3-(5'-Methylthio)pentylmalate  (cytosol)
   Genes: bun:Bun01g_17780

5. 2-(3'-methylthio)hexylmalate hydroxymutase, EC 5.4.4.-
   2-(6'-Methylthio)hexylmalate <=> 3-(6'-Methylthio)hexylmalate  (cytosol)
   Genes: bun:Bun01g_17780

6. 2-(3'-methylthio)propylmalate hydroxymutase, EC 5.4.4.-
   2-(3'-Methylthio)propylmalate <=> 3-(3'-Methylthio)propylmalate  (cytosol)
   Genes: bun:Bun01g_17780

Subsystem: Glucosinolate biosynthesis